Path2Models BMID000000142307: genome-scale metabolic model of Bacillus licheniformis (strain DSM 13 / ATCC 14580)
Generated automatically from KEGG and MetaCyc with the SuBliMinaL Toolbox for the Path2Models project (PMID 24180668). The file also holds 1112 placeholder transport steps without genes, one for each metabolite, which are not listed.

The model has 1135 reactions, 2166 metabolites and 752 genes. Metabolites by compartment: intracellular 1067, extracellular 1066, biomass 33.
The model assigns no subsystems; reactions are grouped by the KEGG pathway of their KEGG reaction, so a group may be only a fragment of its pathway. Arrows are two-way because the pipeline did not curate directions.

Subsystems (reactions, genes):
- Purine metabolism: 89, 71
- Pyrimidine metabolism: 67, 48
- Arginine and proline metabolism: 50, 49
- Glycolysis / Gluconeogenesis: 44, 56
- Cysteine and methionine metabolism: 44, 35
- Fatty acid biosynthesis: 43, 23
- Pyruvate metabolism: 40, 58
- Amino sugar and nucleotide sugar metabolism: 36, 43
- Starch and sucrose metabolism: 33, 36
- Alanine, aspartate and glutamate metabolism: 31, 39
- Pentose phosphate pathway: 30, 30
- Phenylalanine, tyrosine and tryptophan biosynthesis: 29, 20
- Glycine, serine and threonine metabolism: 27, 35
- Galactose metabolism: 27, 23
- Carbon fixation pathways in prokaryotes: 27, 54
- Folate biosynthesis: 27, 20
- Methane metabolism: 26, 41
- Citrate cycle (TCA cycle): 26, 32
- Valine, leucine and isoleucine degradation: 25, 29
- Glyoxylate and dicarboxylate metabolism: 25, 30
- Fatty acid degradation: 25, 14
- Reactions with no subsystem: 24, 51
- Nitrogen metabolism: 24, 27
- Valine, leucine and isoleucine biosynthesis: 24, 14
- Aminoacyl-tRNA biosynthesis: 24, 27
- Butanoate metabolism: 23, 34
- One carbon pool by folate: 22, 15
- Pentose and glucuronate interconversions: 21, 25
- Glycerophospholipid metabolism: 21, 17
- Propanoate metabolism: 20, 22
- Fatty acid elongation: 19, 6
- Pantothenate and CoA biosynthesis: 19, 19
- Carbon fixation in photosynthetic organisms: 18, 21
- Fructose and mannose metabolism: 18, 26
- Porphyrin and chlorophyll metabolism: 18, 20
- Inositol phosphate metabolism: 17, 14
- Terpenoid backbone biosynthesis: 17, 13
- Ubiquinone and other terpenoid-quinone biosynthesis: 17, 13
- Lysine biosynthesis: 17, 18
- Biotin metabolism: 17, 18
- Thiamine metabolism: 15, 15
- Nicotinate and nicotinamide metabolism: 15, 11
- Peptidoglycan biosynthesis: 14, 12
- Benzoate degradation: 13, 13
- Sulfur metabolism: 13, 12
- Glycerolipid metabolism: 13, 12
- Glutathione metabolism: 12, 9
- Histidine metabolism: 11, 13
- Tryptophan metabolism: 10, 14
- Cyanoamino acid metabolism: 10, 13
- Phenylalanine metabolism: 10, 7
- Selenocompound metabolism: 10, 13
- Vitamin B6 metabolism: 10, 7
- Ascorbate and aldarate metabolism: 9, 11
- Aminobenzoate degradation: 9, 11
- beta-Alanine metabolism: 9, 9
- Riboflavin metabolism: 9, 5
- Lysine degradation: 8, 11
- Tyrosine metabolism: 8, 8
- D-Glutamine and D-glutamate metabolism: 7, 11
- C5-Branched dibasic acid metabolism: 7, 10
- Chloroalkane and chloroalkene degradation: 7, 11
- Biosynthesis of unsaturated fatty acids: 6, 13
- Bisphenol degradation: 6, 8
- Naphthalene degradation: 6, 6
- Taurine and hypotaurine metabolism: 5, 11
- Geraniol degradation: 5, 7
- Limonene and pinene degradation: 5, 8
- Xylene degradation: 4, 5
- D-Alanine metabolism: 4, 6
- Streptomycin biosynthesis: 4, 4
- Lipoic acid metabolism: 4, 3
- Biosynthesis of siderophore group nonribosomal peptides: 3, 4
- Glucosinolate biosynthesis: 3, 4
- Dioxin degradation: 3, 4
- D-Arginine and D-ornithine metabolism: 3, 1
- Arachidonic acid metabolism: 3, 3
- alpha-Linolenic acid metabolism: 3, 1
- Sphingolipid metabolism: 3, 2
- Synthesis and degradation of ketone bodies: 2, 2
- Penicillin and cephalosporin biosynthesis: 2, 2
- Novobiocin biosynthesis: 2, 3
- Isoquinoline alkaloid biosynthesis: 2, 2
- Tropane, piperidine and pyridine alkaloid biosynthesis: 2, 2
- Sesquiterpenoid and triterpenoid biosynthesis: 2, 1
- Primary bile acid biosynthesis: 2, 1
- Retinol metabolism: 2, 2
- Styrene degradation: 1, 1
- Caprolactam degradation: 1, 1
- Benzoxazinoid biosynthesis: 1, 1
- Butirosin and neomycin biosynthesis: 1, 1
- Tetracycline biosynthesis: 1, 6
- Aflatoxin biosynthesis: 1, 6
- Chlorocyclohexane and chlorobenzene degradation: 1, 1
- Ethylbenzene degradation: 1, 2
- Zeatin biosynthesis: 1, 1
- N-Glycan biosynthesis: 1, 1
- Phosphonate and phosphinate metabolism: 1, 2
- Phenylpropanoid biosynthesis: 1, 2
- Stilbenoid, diarylheptanoid and gingerol biosynthesis: 1, 3
- Biosynthesis of ansamycins: 1, 3
- Polycyclic aromatic hydrocarbon degradation: 1, 3

Biomass reaction BIOMASS_REACTION: glycine + L-tyrosine zwitterion + L-aspartate(1-) + L-lysinium(1+) + L-threonine zwitterion + L-isoleucine zwitterion + L-leucine zwitterion + L-valine zwitterion + L-argininium(1+) + L-asparagine zwitterion + glutamate(1-) + L-glutamine zwitterion + L-proline + L-histidine zwitterion + L-alanine zwitterion + L-serine + L-cysteine zwitterion + L-methionine zwitterion + L-phenylalanine + L-tryptophan zwitterion + AMP + GMP(3-) + CMP + UMP(2-) + dAMP + dGMP(2-) + dCMP(2-) + dTMP + glycogen + ATP => ADP + phosphate + biomass